AGORA2 Klebsiella pneumoniae subsp pneumoniae KPNIH11: Peptide metabolism
Organism: Klebsiella pneumoniae subsp pneumoniae KPNIH11
18 reactions and 8 genes.
Reactions are grouped by the subsystem they have in other AGORA2 strains.

reaction | equation | compartment | EC | gene rule | PMID
Hydrolysis of L-alanyl-L-aspartate | L-alanyl-L-aspartate + Water ⇌ L-alanine + L-aspartate | cytoplasm | 3.4.11.23 | KPNIH11_RS15825 or WP_002904806.1 or KPNIH11_RS09485 or KPNIH11_RS04390 or KPNIH11_RS20490 or KPNIH11_RS07395 or KPNIH11_RS25810 or KPNIH11_RS08725 or KPNIH11_RS25810 | -
Hydrolysis of L-alanyl-L-glutamine | L-alanyl-L-glutamine + Water ⇌ L-alanine + L-glutamine | cytoplasm | 3.4.11.23 | KPNIH11_RS15825 or WP_002904806.1 or KPNIH11_RS09485 or KPNIH11_RS04390 or KPNIH11_RS20490 or KPNIH11_RS07395 or KPNIH11_RS25810 or KPNIH11_RS08725 or KPNIH11_RS25810 | -
Hydrolysis of L-alanyl-L-glutamate | L-alanyl-L-glutamate + Water ⇌ L-alanine + L-glutamate | cytoplasm | 3.4.11.23 | KPNIH11_RS09485 or WP_002904806.1 or KPNIH11_RS15825 or KPNIH11_RS04390 or KPNIH11_RS20490 or KPNIH11_RS07395 or KPNIH11_RS25810 or KPNIH11_RS08725 or KPNIH11_RS25810 | -
Hydrolysis of L-alanylglycine | L-alanylglycine + Water ⇌ L-alanine + Glycine | cytoplasm | 3.4.11.23 | KPNIH11_RS09485 or KPNIH11_RS15825 or WP_002904806.1 or KPNIH11_RS04390 or KPNIH11_RS20490 or KPNIH11_RS07395 or KPNIH11_RS25810 or KPNIH11_RS08725 or KPNIH11_RS25810 | -
Hydrolysis of L-alanyl-L-histidine | L-alanyl-L-histidine + Water ⇌ L-alanine + L-histidine | cytoplasm | 3.4.11.23 | KPNIH11_RS15825 or WP_002904806.1 or KPNIH11_RS09485 or KPNIH11_RS04390 or KPNIH11_RS20490 or KPNIH11_RS07395 or KPNIH11_RS25810 or KPNIH11_RS08725 or KPNIH11_RS25810 | -
Hydrolysis of L-alanyl-L-leucine | L-alanyl-L-leucine + Water ⇌ L-alanine + L-leucine | cytoplasm | 3.4.11.23 | KPNIH11_RS09485 or KPNIH11_RS15825 or WP_002904806.1 or KPNIH11_RS04390 or KPNIH11_RS20490 or KPNIH11_RS07395 or KPNIH11_RS25810 or KPNIH11_RS08725 or KPNIH11_RS25810 | -
Hydrolysis of L-alanyl-L-threonine | L-alanyl-L-threonine + Water ⇌ L-alanine + L-threonine | cytoplasm | 3.4.11.23 | KPNIH11_RS15825 or WP_002904806.1 or KPNIH11_RS09485 or KPNIH11_RS04390 or KPNIH11_RS20490 or KPNIH11_RS07395 or KPNIH11_RS25810 or KPNIH11_RS08725 or KPNIH11_RS25810 | -
Hydrolysis of L-methionyl-L-alanine | Water + L-methionyl-L-alanine ⇌ L-alanine + L-methionine | cytoplasm | 3.4.11.23 | WP_002904806.1 or KPNIH11_RS15825 or KPNIH11_RS09485 or KPNIH11_RS04390 or KPNIH11_RS20490 or KPNIH11_RS07395 or KPNIH11_RS25810 or KPNIH11_RS08725 or KPNIH11_RS25810 | -
Hydrolysis of Glycyl-L-methionine | Glycyl-L-methionine + Water ⇌ Glycine + L-methionine | cytoplasm | 3.4.11.23 | KPNIH11_RS15825 or WP_002904806.1 or KPNIH11_RS09485 or KPNIH11_RS04390 or KPNIH11_RS20490 or KPNIH11_RS07395 or KPNIH11_RS25810 or KPNIH11_RS08725 or KPNIH11_RS25810 | -
Hydrolysis of Glycyl-L-asparagine | Glycyl-L-asparagine + Water ⇌ L-asparagine + Glycine | cytoplasm | 3.4.11.23 | KPNIH11_RS09485 or KPNIH11_RS15825 or WP_002904806.1 or KPNIH11_RS04390 or KPNIH11_RS20490 or KPNIH11_RS07395 or KPNIH11_RS25810 or KPNIH11_RS08725 or KPNIH11_RS25810 | -
Hydrolysis of Glycyl-L-aspartate | Glycyl-L-aspartate + Water ⇌ L-aspartate + Glycine | cytoplasm | 3.4.11.23 | KPNIH11_RS15825 or WP_002904806.1 or KPNIH11_RS09485 or KPNIH11_RS04390 or KPNIH11_RS20490 or KPNIH11_RS07395 or KPNIH11_RS25810 or KPNIH11_RS08725 or KPNIH11_RS25810 | -
Hydrolysis of Glycyl-L-glutamine | Glycyl-L-glutamine + Water ⇌ L-glutamine + Glycine | cytoplasm | 3.4.11.23 | WP_002904806.1 or KPNIH11_RS15825 or KPNIH11_RS09485 or KPNIH11_RS04390 or KPNIH11_RS20490 or KPNIH11_RS07395 or KPNIH11_RS25810 or KPNIH11_RS08725 or KPNIH11_RS25810 | -
Hydrolysis of Glycyl-L-glutamate | Glycyl-L-glutamate + Water ⇌ L-glutamate + Glycine | cytoplasm | 3.4.11.23 | KPNIH11_RS09485 or WP_002904806.1 or KPNIH11_RS15825 or KPNIH11_RS04390 or KPNIH11_RS20490 or KPNIH11_RS07395 or KPNIH11_RS25810 or KPNIH11_RS08725 or KPNIH11_RS25810 | -
Hydrolysis of Glycylleucine | Glycylleucine + Water ⇌ Glycine + L-leucine | cytoplasm | 3.4.11.2 | KPNIH11_RS09485 or WP_002904806.1 or KPNIH11_RS15825 or KPNIH11_RS04390 or KPNIH11_RS20490 or KPNIH11_RS07395 or KPNIH11_RS25810 or KPNIH11_RS08725 or KPNIH11_RS25810 | -
Hydrolysis of Glycylphenylalanine | Glycylphenylalanine + Water ⇌ Glycine + L-phenylalanine | cytoplasm | 3.4.11.2 | WP_002904806.1 or KPNIH11_RS15825 or KPNIH11_RS09485 or KPNIH11_RS04390 or KPNIH11_RS20490 or KPNIH11_RS07395 or KPNIH11_RS25810 or KPNIH11_RS08725 or KPNIH11_RS25810 | -
Hydrolysis of Prolylglycine | Glycylproline + Water ⇌ Glycine + L-proline | cytoplasm | 3.4.13.18 | KPNIH11_RS09485 or WP_002904806.1 or KPNIH11_RS15825 or KPNIH11_RS04390 or KPNIH11_RS20490 or KPNIH11_RS07395 or KPNIH11_RS25810 or KPNIH11_RS08725 or KPNIH11_RS25810 | -
Hydrolysis of Glycyl-L-tyrosine | Glycyl-L-tyrosine + Water ⇌ Glycine + L-tyrosine | cytoplasm | 3.4.11.23 | KPNIH11_RS09485 or WP_002904806.1 or KPNIH11_RS15825 or KPNIH11_RS04390 or KPNIH11_RS20490 or KPNIH11_RS07395 or KPNIH11_RS25810 or KPNIH11_RS08725 or KPNIH11_RS25810 | -
Gly-Cys aminopeptidase | Gly-Cys + Water → L-cysteine + Glycine | cytoplasm | - | WP_002904806.1 or KPNIH11_RS15825 or KPNIH11_RS09485 or KPNIH11_RS04390 or KPNIH11_RS20490 or KPNIH11_RS07395 or KPNIH11_RS25810 or KPNIH11_RS08725 or KPNIH11_RS25810 | -